Amino Acid Metabolism in an organism or community that the file does not name
Subsystem of lane122s000535_bin.1.p (franciscozorrilla/soil_auxo), a genome-scale metabolic model of an organism or community that the file does not name. It holds 12 reactions and 5 genes.
The model file names no subsystems; reactions are grouped by the subsystem or pathway that their identifiers have in BiGG, VMH, KEGG or MetaCyc, so a group may be only a fragment of its pathway.

reaction | equation | compartment | EC | gene rule | PMID
L-alanine dehydrogenase | L-Alanine + H2O + Nicotinamide adenine dinucleotide -> H+ + Nicotinamide adenine dinucleotide - reduced + Ammonium + Pyruvate | cytosol | 1.4.1.1 | NODE_2_length_433707_cov_141_771905_75 | -
Aminopeptidase | Gly asn L + H2O <-> L-Asparagine + Glycine | cytosol | - | - | -
Aspartate-semialdehyde dehydrogenase | 4-Phospho-L-aspartate + Nicotinamide adenine dinucleotide phosphate - reduced + H+ <-> L-Aspartate 4-semialdehyde + Nicotinamide adenine dinucleotide phosphate + Phosphate | cytosol | - | - | -
Carboxyspermidine dehydrogenase | L-Aspartate 4-semialdehyde + H+ + Nicotinamide adenine dinucleotide phosphate - reduced + Putrescine -> Carboxyspermidine + H2O + Nicotinamide adenine dinucleotide phosphate | cytosol | 1.5.1.43 | NODE_1_length_442549_cov_146_536240_117 | -
Carboxynorspermidine decarboxylase | Carboxyspermidine + H+ -> CO2 + Spermidine | cytosol | 4.1.1.96 | - | -
3',5'-bisphosphate nucleotidase | H2O + Adenosine 3',5'-bisphosphate -> AMP + Phosphate | cytosol | - | - | -
Ornithine carbamoyltransferase | Carbamoyl phosphate + Ornithine <-> L-Citrulline + H+ + Phosphate | cytosol | - | - | -
Pyridoxal-5-phosphate synthase | Glyceraldehyde 3-phosphate + L-Glutamine + Alpha-D-Ribose 5-phosphate -> L-Glutamate + 3 H2O + H+ + Phosphate + Pyridoxal 5'-phosphate | cytosol | - | NODE_2_length_433707_cov_141_771905_360 or NODE_2_length_433707_cov_141_771905_361 | -
PUTA3 | L-Glutamate 5-semialdehyde + H2O + Nicotinamide adenine dinucleotide -> L-Glutamate + 2 H+ + Nicotinamide adenine dinucleotide - reduced | cytosol | 1.2.1.88, 1.5.1.12 | NODE_5_length_314516_cov_158_740885_154 | -
3-dehydroquinate synthase | 2-Dehydro-3-deoxy-D-arabino-heptonate 7-phosphate -> 3-Dehydroquinate + Phosphate | cytosol | - | - | -
Shikimate kinase | ATP + Shikimate -> ADP + Shikimate 5-phosphate + H+ | cytosol | - | - | -
3-phosphoshikimate 1-carboxyvinyltransferase | Phosphoenolpyruvate + Shikimate 5-phosphate <-> 5-O-(1-Carboxyvinyl)-3-phosphoshikimate + Phosphate | cytosol | - | - | -

Genes: NODE_2_length_433707_cov_141_771905_75, NODE_1_length_442549_cov_146_536240_117, NODE_2_length_433707_cov_141_771905_360, NODE_2_length_433707_cov_141_771905_361, NODE_5_length_314516_cov_158_740885_154